blankName (saracardoso/Metabolic_Models): Transport reactions (part 3 of 22)
Organism: Homo sapiens
4034 reactions and 586 genes.

- HCO3- [cytosol] + S-glutathionyl-2-4-dinitrobenzene [cytosol] + triiodothyronine [extracellular] → HCO3- [extracellular] + S-glutathionyl-2-4-dinitrobenzene [extracellular] + triiodothyronine [cytosol]. MAR06115, encoded by SLCO1A2 and SLCO1B3. PMID 14579113, 11076396. MetaNetX MNXR106107. Closed in the default model.
- HCO3- [cytosol] + S-glutathionyl-ethacrynic acid [cytosol] + triiodothyronine [extracellular] → HCO3- [extracellular] + S-glutathionyl-ethacrynic acid [extracellular] + triiodothyronine [cytosol]. MAR06116, encoded by SLCO1A2 and SLCO1B3. PMID 14579113, 11076396. MetaNetX MNXR106108. Closed in the default model.
- HCO3- [cytosol] + prostaglandin E2 [extracellular] → HCO3- [extracellular] + prostaglandin E2 [cytosol]. MAR06101, encoded by SLCO1A2 or SLCO4A1 or SLCO2A1 or SLCO3A1. MetaNetX MNXR103201. Closed in the default model.
- ATP [cytosol] + H2O [cytosol] + prostaglandin E2 [cytosol] → ADP [cytosol] + H+ [cytosol] + Pi [cytosol] + prostaglandin E2 [extracellular]. MAR08935, encoded by ABCC4. MetaNetX MNXR103203. Closed in the default model.
- GSH [cytosol] + HCO3- [cytosol] + prostaglandin E2 [extracellular] → GSH [extracellular] + HCO3- [extracellular] + prostaglandin E2 [cytosol]. MAR06102, encoded by SLCO1A2 and SLCO1B3. PMID 11076394, 11076396, 14579113. MetaNetX MNXR106094. Closed in the default model.
- prostaglandin E2 [endoplasmic reticulum] ⇌ prostaglandin E2 [cytosol]. Transport of Prostaglandin E2, Endoplasmatic Reticulum (EC 6.2.1.2), no gene assigned. Rhea 50987, 50984.
- glutathionyl-leukotriene C4 [cytosol] + HCO3- [cytosol] + prostaglandin E2 [extracellular] → glutathionyl-leukotriene C4 [extracellular] + HCO3- [extracellular] + prostaglandin E2 [cytosol]. MAR06120, encoded by SLCO1A2 and SLCO1B3. PMID 14579113, 11076396. MetaNetX MNXR106112. Closed in the default model.
- HCO3- [cytosol] + prostaglandin E2 [extracellular] + S-glutathionyl-2-4-dinitrobenzene [cytosol] → HCO3- [extracellular] + prostaglandin E2 [cytosol] + S-glutathionyl-2-4-dinitrobenzene [extracellular]. MAR06121, encoded by SLCO1A2 and SLCO1B3. PMID 14579113, 11076396. MetaNetX MNXR106113. Closed in the default model.
- HCO3- [cytosol] + prostaglandin E2 [extracellular] + S-glutathionyl-ethacrynic acid [cytosol] → HCO3- [extracellular] + prostaglandin E2 [cytosol] + S-glutathionyl-ethacrynic acid [extracellular]. MAR06122, encoded by SLCO1A2 and SLCO1B3. PMID 14579113, 11076396. MetaNetX MNXR106114. Closed in the default model.
- prostaglandin E2 [extracellular] → prostaglandin E2 [cytosol]. MAR06246, encoded by SLC22A2 or SLC22A3 or SLCO2A1 or SLC22A1 or SLCO3A1. PMID 12883891, 12856180, 11023036, 1554704, 18021224, 4553030, 793184, 8725559, 8781017, 12739169. Rhea 50985, 50984.
- GSH [cytosol] + HCO3- [cytosol] + leukotriene C4 [extracellular] → GSH [extracellular] + HCO3- [extracellular] + leukotriene C4 [cytosol]. MAR06103, encoded by SLCO1B1. PMID 11076394, 11076396, 14579113. MetaNetX MNXR106095. Closed in the default model.
- leukotriene C4 [cytosol] → leukotriene C4 [extracellular]. MAR01082, encoded by ABCC1. PMID 2753893, 10064732. MetaNetX MNXR106233. Closed in the default model.
- HCO3- [cytosol] + leukotriene C4 [extracellular] + S-glutathionyl-2-4-dinitrobenzene [cytosol] → HCO3- [extracellular] + leukotriene C4 [cytosol] + S-glutathionyl-2-4-dinitrobenzene [extracellular]. MAR06127, encoded by SLCO1B1. PMID 14579113, 11076396. MetaNetX MNXR106119. Closed in the default model.
- HCO3- [cytosol] + leukotriene C4 [extracellular] + S-glutathionyl-ethacrynic acid [cytosol] → HCO3- [extracellular] + leukotriene C4 [cytosol] + S-glutathionyl-ethacrynic acid [extracellular]. MAR06128, encoded by SLCO1B1. PMID 14579113, 11076396. MetaNetX MNXR106120. Closed in the default model.
- HCO3- [cytosol] + leukotriene C4 [extracellular] → HCO3- [extracellular] + leukotriene C4 [cytosol]. MAR08551, encoded by SLCO1B3 or SLCO1B1. MetaNetX MNXR101046. Closed in the default model.
- ATP [cytosol] + H2O [cytosol] + leukotriene C4 [extracellular] → ADP [cytosol] + H+ [cytosol] + leukotriene C4 [cytosol] + Pi [cytosol]. Leukotriene Transport by ABCa8, encoded by ABCA8. Rhea 65961, 65960. Closed in the default model.
- bilirubin-bisglucuronoside [extracellular] + GSH [cytosol] + HCO3- [cytosol] → bilirubin-bisglucuronoside [cytosol] + GSH [extracellular] + HCO3- [extracellular]. MAR06104, encoded by SLCO1B1. PMID 11076394, 11076396, 14579113. MetaNetX MNXR106096. Closed in the default model.
- bilirubin-bisglucuronoside [cytosol] ⇌ bilirubin-bisglucuronoside [extracellular]. MAR06250, encoded by SLC22A10. PMID 12883891, 12856180, 11023036, 1554704, 18021224, 4553030, 793184, 8725559, 8781017, 12739169. MetaNetX MNXR96253.
- bilirubin-bisglucuronoside [extracellular] + glutathionyl-leukotriene C4 [cytosol] + HCO3- [cytosol] → bilirubin-bisglucuronoside [cytosol] + glutathionyl-leukotriene C4 [extracellular] + HCO3- [extracellular]. MAR06136, encoded by SLCO1B1. PMID 14579113, 11076396. MetaNetX MNXR106127. Closed in the default model.
- bilirubin-bisglucuronoside [cytosol] ⇌ bilirubin-bisglucuronoside [endoplasmic reticulum]. Glucuronidated Compound Transport, no gene assigned. MetaNetX MNXR96253.
- ATP [endoplasmic reticulum] + bilirubin-bisglucuronoside [endoplasmic reticulum] + H2O [endoplasmic reticulum] → ADP [endoplasmic reticulum] + bilirubin-bisglucuronoside [extracellular] + H+ [endoplasmic reticulum] + Pi [endoplasmic reticulum]. MAR01895, encoded by ABCC2 or ABCC1 or ABCC3. PMID 16983557, 16847695. MetaNetX MNXR96252. Closed in the default model.
- bilirubin-bisglucuronoside [extracellular] + HCO3- [cytosol] + S-glutathionyl-2-4-dinitrobenzene [cytosol] → bilirubin-bisglucuronoside [cytosol] + HCO3- [extracellular] + S-glutathionyl-2-4-dinitrobenzene [extracellular]. MAR06137, encoded by SLCO1B1. PMID 14579113, 11076396. MetaNetX MNXR106128. Closed in the default model.
- bilirubin-bisglucuronoside [extracellular] + HCO3- [cytosol] + S-glutathionyl-ethacrynic acid [cytosol] → bilirubin-bisglucuronoside [cytosol] + HCO3- [extracellular] + S-glutathionyl-ethacrynic acid [extracellular]. MAR06138, encoded by SLCO1B1. PMID 14579113, 11076396. MetaNetX MNXR106129. Closed in the default model.
- bilirubin-bisglucuronoside [extracellular] + HCO3- [cytosol] → bilirubin-bisglucuronoside [cytosol] + HCO3- [extracellular]. MAR08631, encoded by SLCO1B1. MetaNetX MNXR96251. Closed in the default model.
- GSH [cytosol] + HCO3- [cytosol] + thromboxane B2 [extracellular] → GSH [extracellular] + HCO3- [extracellular] + thromboxane B2 [cytosol]. MAR06105, encoded by SLCO1B1. PMID 11076394, 11076396, 14579113. MetaNetX MNXR106097. Closed in the default model.
- thromboxane B2 [cytosol] ⇌ thromboxane B2 [extracellular]. MAR06253, encoded by SLC22A10. PMID 12883891, 12856180, 11023036, 1554704, 18021224, 4553030, 793184, 8725559, 8781017, 12739169. Rhea 50995, 50992; MetaNetX MNXR106236.
- glutathionyl-leukotriene C4 [cytosol] + HCO3- [cytosol] + thromboxane B2 [extracellular] → glutathionyl-leukotriene C4 [extracellular] + HCO3- [extracellular] + thromboxane B2 [cytosol]. MAR06145, encoded by SLCO1B1. PMID 14579113, 11076396. MetaNetX MNXR106136. Closed in the default model.
- thromboxane B2 [cytosol] → thromboxane B2 [endoplasmic reticulum]. Transport of Thromboxane B2, no gene assigned. Rhea 50995, 50992; MetaNetX MNXR106236. Closed in the default model.
- ATP [cytosol] + H2O [cytosol] + thromboxane B2 [cytosol] → ADP [cytosol] + H+ [cytosol] + Pi [cytosol] + thromboxane B2 [extracellular]. Transport of Thromboxane B2, no gene assigned. PMID 15070098. MetaNetX MNXR163125. Closed in the default model.
- HCO3- [cytosol] + S-glutathionyl-2-4-dinitrobenzene [cytosol] + thromboxane B2 [extracellular] → HCO3- [extracellular] + S-glutathionyl-2-4-dinitrobenzene [extracellular] + thromboxane B2 [cytosol]. MAR06146, encoded by SLCO1B1. PMID 14579113, 11076396. MetaNetX MNXR106137. Closed in the default model.
- HCO3- [cytosol] + S-glutathionyl-ethacrynic acid [cytosol] + thromboxane B2 [extracellular] → HCO3- [extracellular] + S-glutathionyl-ethacrynic acid [extracellular] + thromboxane B2 [cytosol]. MAR06147, encoded by SLCO1B1. PMID 14579113, 11076396. MetaNetX MNXR106138. Closed in the default model.
- GSH [cytosol] + HCO3- [cytosol] + leukotriene E4 [extracellular] → GSH [extracellular] + HCO3- [extracellular] + leukotriene E4 [cytosol]. MAR06106, encoded by SLCO1B1. PMID 11076394, 11076396, 14579113. MetaNetX MNXR106098. Closed in the default model.
- leukotriene E4 [cytosol] ⇌ leukotriene E4 [extracellular]. MAR01086, encoded by SLC22A10. PMID 12883891, 12856180, 11023036, 1554704, 18021224, 4553030, 793184, 8725559, 8781017, 12739169.
- glutathionyl-leukotriene C4 [cytosol] + HCO3- [cytosol] + leukotriene E4 [extracellular] → glutathionyl-leukotriene C4 [extracellular] + HCO3- [extracellular] + leukotriene E4 [cytosol]. MAR06154, encoded by SLCO1B1. PMID 14579113, 11076396. MetaNetX MNXR106145. Closed in the default model.
- leukotriene E4 [cytosol] → leukotriene E4 [peroxisome]. MAR01286, no gene assigned.
- leukotriene E4 [cytosol] ⇌ leukotriene E4 [nucleus]. MAR01089, no gene assigned.
- HCO3- [cytosol] + leukotriene E4 [extracellular] + S-glutathionyl-2-4-dinitrobenzene [cytosol] → HCO3- [extracellular] + leukotriene E4 [cytosol] + S-glutathionyl-2-4-dinitrobenzene [extracellular]. MAR06155, encoded by SLCO1B1. PMID 14579113, 11076396. MetaNetX MNXR106146. Closed in the default model.
- HCO3- [cytosol] + leukotriene E4 [extracellular] + S-glutathionyl-ethacrynic acid [cytosol] → HCO3- [extracellular] + leukotriene E4 [cytosol] + S-glutathionyl-ethacrynic acid [extracellular]. MAR06156, encoded by SLCO1B1. PMID 14579113, 11076396. MetaNetX MNXR106147. Closed in the default model.
- bilirubin-monoglucuronoside [extracellular] + GSH [cytosol] + HCO3- [cytosol] → bilirubin-monoglucuronoside [cytosol] + GSH [extracellular] + HCO3- [extracellular]. MAR06107, encoded by SLCO1B1. PMID 11076394, 11076396, 14579113. MetaNetX MNXR106099. Closed in the default model.
- bilirubin-monoglucuronoside [cytosol] → bilirubin-monoglucuronoside [extracellular]. MAR06258, encoded by SLC22A10. PMID 12883891, 12856180, 11023036, 1554704, 18021224, 4553030, 793184, 8725559, 8781017, 12739169. MetaNetX MNXR96257. Closed in the default model.
- bilirubin-monoglucuronoside [extracellular] + glutathionyl-leukotriene C4 [cytosol] + HCO3- [cytosol] → bilirubin-monoglucuronoside [cytosol] + glutathionyl-leukotriene C4 [extracellular] + HCO3- [extracellular]. MAR06160, encoded by SLCO1B1. PMID 14579113, 11076396. MetaNetX MNXR106151. Closed in the default model.
- ATP [cytosol] + bilirubin-monoglucuronoside [cytosol] + H2O [cytosol] → ADP [cytosol] + bilirubin-monoglucuronoside [extracellular] + H+ [cytosol] + Pi [cytosol]. MAR08633, encoded by ABCC1. MetaNetX MNXR96256. Closed in the default model.
- bilirubin-monoglucuronoside [extracellular] + HCO3- [cytosol] + S-glutathionyl-2-4-dinitrobenzene [cytosol] → bilirubin-monoglucuronoside [cytosol] + HCO3- [extracellular] + S-glutathionyl-2-4-dinitrobenzene [extracellular]. MAR06161, encoded by SLCO1B1. PMID 14579113, 11076396. MetaNetX MNXR106152. Closed in the default model.
- bilirubin-monoglucuronoside [cytosol] ⇌ bilirubin-monoglucuronoside [endoplasmic reticulum]. Glucuronidated Compound Transport, no gene assigned. MetaNetX MNXR96257.
- ATP [endoplasmic reticulum] + bilirubin-monoglucuronoside [endoplasmic reticulum] + H2O [endoplasmic reticulum] → ADP [endoplasmic reticulum] + bilirubin-monoglucuronoside [extracellular] + H+ [endoplasmic reticulum] + Pi [endoplasmic reticulum]. MAR01897, encoded by ABCC2 or ABCC1. PMID 16983557, 16847695. Closed in the default model.
- bilirubin-monoglucuronoside [extracellular] + HCO3- [cytosol] + S-glutathionyl-ethacrynic acid [cytosol] → bilirubin-monoglucuronoside [cytosol] + HCO3- [extracellular] + S-glutathionyl-ethacrynic acid [extracellular]. MAR06162, encoded by SLCO1B1. PMID 14579113, 11076396. MetaNetX MNXR106153. Closed in the default model.
- bilirubin-monoglucuronoside [extracellular] + HCO3- [cytosol] → bilirubin-monoglucuronoside [cytosol] + HCO3- [extracellular]. MAR08632, encoded by SLCO1B3 or SLCO1B1. MetaNetX MNXR96255. Closed in the default model.
- serotonin [cytosol] → serotonin [extracellular]. MAR06243, encoded by SLC22A2 or SLC22A3 or SLC29A4 or SLC22A1. PMID 12883891. MetaNetX MNXR104538. Closed in the default model.
- GSH [cytosol] + HCO3- [cytosol] + serotonin [extracellular] → GSH [extracellular] + HCO3- [extracellular] + serotonin [cytosol]. MAR06215, encoded by SLCO1A2 and SLCO1B3. PMID 14579113. MetaNetX MNXR106207. Closed in the default model.
- H+ [extracellular] + serotonin [extracellular] ⇌ H+ [cytosol] + serotonin [cytosol]. Serotonin Transport by Ent4, encoded by SLC29A4.
- 2 K+ [cytosol] + 2 Na+ [extracellular] + serotonin [extracellular] → 2 K+ [extracellular] + 2 Na+ [cytosol] + serotonin [cytosol]. MAR06244, encoded by SLC6A4. Closed in the default model.
- Na+ [extracellular] + serotonin [extracellular] → Na+ [cytosol] + serotonin [cytosol]. MAR09612, no gene assigned. Closed in the default model.
- noradrenaline [cytosol] → noradrenaline [extracellular]. MAR06241, encoded by SLC22A2 or SLC22A3 or SLC29A4 or SLC22A1. PMID 12883891. MetaNetX MNXR102019. Closed in the default model.
- GSH [cytosol] + HCO3- [cytosol] + noradrenaline [extracellular] → GSH [extracellular] + HCO3- [extracellular] + noradrenaline [cytosol]. MAR06214, encoded by SLCO1A2 and SLCO1B3. PMID 14579113. MetaNetX MNXR106206. Closed in the default model.
- 2 ATP [cytosol] + 2 H2O [cytosol] + 3 noradrenaline [cytosol] → 2 ADP [cytosol] + 2 H+ [cytosol] + 3 noradrenaline [extracellular] + 2 Pi [cytosol]. MAR07637, encoded by SLC18A1 or SLC18A2. MetaNetX MNXR102017.
- 2 Na+ [extracellular] + noradrenaline [extracellular] → 2 Na+ [cytosol] + noradrenaline [cytosol]. MAR06242, encoded by SLC6A2 or SLC6A3. Closed in the default model.
- ATP [cytosol] + H2O [cytosol] + noradrenaline [cytosol] → ADP [cytosol] + H+ [cytosol] + noradrenaline [extracellular] + Pi [cytosol]. Secretion of Noradrenaline  via Secretory Vesicle (ATP Driven) (EC 2.7.7.18), encoded by SLC18A1 or SLC18A2. PMID 12827358, 15383652. MetaNetX MNXR102017. Closed in the default model.
- Na+ [extracellular] + noradrenaline [extracellular] → Na+ [cytosol] + noradrenaline [cytosol]. MAR09615, encoded by SLC6A2 or SLC6A3. Closed in the default model.
- ATP [cytosol] + glutathionyl-leukotriene C4 [cytosol] + H2O [cytosol] → ADP [cytosol] + glutathionyl-leukotriene C4 [extracellular] + H+ [cytosol] + Pi [cytosol]. MAR05443, encoded by ABCC5. MetaNetX MNXR105501. Closed in the default model.
- bilirubin [extracellular] + glutathionyl-leukotriene C4 [cytosol] + HCO3- [cytosol] → bilirubin [cytosol] + glutathionyl-leukotriene C4 [extracellular] + HCO3- [extracellular]. MAR06108, encoded by SLCO1A2 and SLCO1B3. PMID 14579113, 11076396. MetaNetX MNXR106100. Closed in the default model.
- glutathionyl-leukotriene C4 [cytosol] + HCO3- [cytosol] + reverse triiodthyronine [extracellular] → glutathionyl-leukotriene C4 [extracellular] + HCO3- [extracellular] + reverse triiodthyronine [cytosol]. MAR06117, encoded by SLCO1A2 and SLCO1B3. PMID 14579113, 11076396. MetaNetX MNXR106109. Closed in the default model.
- reverse triiodthyronine [cytosol] → reverse triiodthyronine [extracellular]. MAR06257, encoded by SLCO4A1 or SLCO1B1 or SLCO1C1. PMID 12883891, 12856180, 11023036, 1554704, 18021224, 4553030, 793184, 8725559, 8781017, 12739169. MetaNetX MNXR106237. Closed in the default model.
- HCO3- [cytosol] + reverse triiodthyronine [extracellular] + S-glutathionyl-2-4-dinitrobenzene [cytosol] → HCO3- [extracellular] + reverse triiodthyronine [cytosol] + S-glutathionyl-2-4-dinitrobenzene [extracellular]. MAR06118, encoded by SLCO1A2 and SLCO1B3. PMID 14579113, 11076396. MetaNetX MNXR106110. Closed in the default model.
- arachidonate [extracellular] + glutathionyl-leukotriene C4 [cytosol] + HCO3- [cytosol] → arachidonate [cytosol] + glutathionyl-leukotriene C4 [extracellular] + HCO3- [extracellular]. MAR06123, encoded by SLCO1B1. PMID 14579113, 11076396. MetaNetX MNXR106115. Closed in the default model.
- arachidonate [cytosol] + ATP [cytosol] + H2O [cytosol] → ADP [cytosol] + arachidonate [extracellular] + H+ [cytosol] + Pi [cytosol]. MAR00411, encoded by ABCA1. PMID 16858612. MetaNetX MNXR105486. Closed in the default model.
- 0.0001 (10Z)-heptadecenoic acid + 0.0023 (11Z,14Z)-eicosadienoic acid + 0.0003 (11Z,14Z,17Z)-eicosatrienoic acid + 0.0002 (13Z)-eicosenoic acid + 0.003 (13Z)-octadecenoic acid + 0.0001 (13Z,16Z)-docosadienoic acid + 0.0001 (4Z,7Z,10Z,13Z,16Z)-DPA + 0.0001 (6Z,9Z)-octadecadienoic acid + 0.0001 (6Z,9Z,12Z,15Z,18Z)-TPA + 0.0001 (6Z,9Z,12Z,15Z,18Z,21Z)-THA + 0.0001 (7Z)-octadecenoic acid + 0.0004 (7Z)-tetradecenoic acid + 0.0023 (9E)-tetradecenoic acid + 0.0001 (9Z,12Z,15Z,18Z)-TTA + 0.0001 (9Z,12Z,15Z,18Z,21Z)-TPA + 0.0001 10,13,16,19-docosatetraenoic acid + 0.0001 10,13,16-docosatriynoic acid + 0.0001 12,15,18,21-tetracosatetraenoic acid + 0.0001 13,16,19-docosatrienoic acid + 0.0045 7-palmitoleic acid + 0.0002 8,11-eicosadienoic acid + 0.001 9-eicosenoic acid + 0.0037 9-heptadecylenic acid + 0.0008 adrenic acid + 0.0051 arachidonate + 0.0002 behenic acid + 0.0001 cerotic acid + 0.0001 cis-cetoleic acid + 0.0002 cis-erucic acid + 0.0046 cis-gondoic acid + 0.0204 cis-vaccenic acid + 0.0012 DHA + 0.0021 dihomo-gamma-linolenate + 0.0009 DPA + 0.0009 eicosanoate + 0.0001 elaidate + 0.0009 EPA + 0.0005 gamma-linolenate + 0.0001 henicosanoic acid + 0.0061 lauric acid + 0.0001 lignocerate + 0.1573 linoleate + 0.0073 linolenate + 0.0001 margaric acid + 0.0001 mead acid + 0.035 myristic acid + 0.0001 nervonic acid + 0.0001 nonadecylic acid + 0.383 oleate + 0.0004 omega-3-arachidonic acid + 0.2478 palmitate + 0.0395 palmitolate + 0.0039 pentadecylic acid + 0.0001 physeteric acid + 0.0613 stearate + 0.0001 stearidonic acid + 0.0001 tricosanoic acid + 0.0001 tridecylic acid + 0.0001 ximenic acid → NEFA blood pool out in the extracellular. MAR00016, no gene assigned. Closed in the default model.
- arachidonate [extracellular] → arachidonate [cytosol]. MAR00408, encoded by SLC27A6 or FABP3 or SLC27A1 or CD36 or SLC27A3 or FABP2 or FABP1 or FABP7 or FABP5 or SLC27A4 or FABP6 or FABP4 or FABP12 or FABP9. PMID 12883891, 12856180, 11023036, 1554704, 18021224, 4553030, 793184, 8725559, 8781017, 12739169. MetaNetX MNXR95918. Closed in the default model.
- arachidonate [cytosol] ⇌ arachidonate [nucleus]. MAR00984, no gene assigned.
- arachidonate [cytosol] → arachidonate [endoplasmic reticulum]. Intracellular Transport, no gene assigned. MetaNetX MNXR95918. Closed in the default model.
- arachidonate [cytosol] + ATP [cytosol] + H2O [cytosol] → ADP [cytosol] + arachidonate [peroxisome] + H+ [cytosol] + Pi [cytosol]. ATP-Binding Cassette (ABC) Tcdb:3.A.1.203.3, encoded by ABCD1. PMID 18619829. MetaNetX MNXR105486.
- arachidonate [cytosol] + L-carnitine [endoplasmic reticulum] → arachidonate [endoplasmic reticulum] + L-carnitine [cytosol]. Utilized Transport, no gene assigned. PMID 17466261. MetaNetX MNXR106317. Closed in the default model.
- L-carnitine [cytosol] ⇌ L-carnitine [extracellular]. MAR08676, encoded by SLC22A4 or SLC22A5. MetaNetX MNXR96910.
- L-carnitine [extracellular] + Na+ [extracellular] → L-carnitine [cytosol] + Na+ [cytosol]. MAR08677, encoded by SLC22A16 or SLC22A15 or SLC22A5. MetaNetX MNXR96433. Closed in the default model.
- butyryl-CoA [mitochondria] + L-carnitine [cytosol] ⇌ butyryl-CoA [cytosol] + L-carnitine [mitochondria]. MAR00158, encoded by ELOVL5 or AGPAT4 or PNPLA3 or TAFAZZIN or LPCAT3 or LPGAT1 or MBOAT7 or ESCO1 or MBOAT2 or EGFR or OXSM or AGPAT3 or SLC33A1 or ELOVL6 or ESCO2 or LPCAT4 or HYAL3 or ELOVL2. PMID 14598172, 6361812, 8132483. MetaNetX MNXR105470.
- butyryl-CoA [cytosol] → butyryl-CoA [mitochondria]. MAR00157, no gene assigned. Closed in the default model.
- L-carnitine [mitochondria] + palmitolate [cytosol] ⇌ L-carnitine [cytosol] + palmitolate [mitochondria]. Transport of Hexadecenoate (N-C16:1) via Carnitine Antiport, Mitochondrial (EC 2.7.1.91), no gene assigned. PMID 22041191.
- L-carnitine [cytosol] → L-carnitine [mitochondria]. MAR02590, encoded by SLC25A20 or SLC22A5. PMID 10460205, 1296165, 16288981, 17466261, 2199597, 6219439, 6361812, 8353366. MetaNetX MNXR95412.
- L-carnitine [cytosol] ⇌ L-carnitine [peroxisome]. MAR03026, encoded by SLC22A5. PMID 10460205, 1296165, 16288981, 17466261, 2199597, 6219439, 6361812, 8353366.
- L-carnitine [cytosol] + L-palmitoylcarnitine [peroxisome] ⇌ L-carnitine [peroxisome] + L-palmitoylcarnitine [cytosol]. Facilitated Diffusion, no gene assigned. PMID 14598172, 1735445, 18406340, 1988962, 2351134, 2355017, 6361812, 7892212, 8132483. MetaNetX MNXR105417.
- butyryl-CoA + L-carnitine ⇌ CoA + O-butanoylcarnitine in the peroxisome. Esterification of Butyrylcoa to Butyrylcarnitine for Transport, encoded by CROT. PMID 11356164, 15492013.
- O-butanoylcarnitine [peroxisome] ⇌ O-butanoylcarnitine [cytosol]. Transport of Bytyrylcarnitine from Peroxisomes, encoded by SLC25A20. PMID 11257506.
- O-butanoylcarnitine [cytosol] ⇌ O-butanoylcarnitine [mitochondria]. Transport of Bytyrylcarnitine into Mitochondrial Matrix, encoded by SLC25A20. PMID 11257506. MetaNetX MNXR96415.
- O-butanoylcarnitine [extracellular] ⇌ O-butanoylcarnitine [cytosol]. Transport of Butyryl Carnitine, no gene assigned.
- hexanoyl-CoA + L-carnitine ⇌ CoA + Hexanoyl Carnitine in the peroxisome. Esterification of Of Hexanoylcoa for Transport into Cytosol, encoded by CROT. PMID 15492013.
- Hexanoyl Carnitine [peroxisome] ⇌ Hexanoyl Carnitine [cytosol]. Transport of Hexanoylcarnitine into Cytosol, encoded by SLC25A20. PMID 11257506.
- Hexanoyl Carnitine [extracellular] ⇌ Hexanoyl Carnitine [cytosol]. Transport of Hexanoyl Carnitine, no gene assigned.
- L-palmitoylcarnitine [cytosol] + Na+ [cytosol] → Na+ [extracellular] + L-palmitoylcarnitine [extracellular]. Transport of L-Palmitoylcarnitine, encoded by SLC22A5.
- L-palmitoylcarnitine [extracellular] ⇌ L-palmitoylcarnitine [cytosol]. Transport of L-Palmitoylcarnitine, no gene assigned.
- L-carnitine [cytosol] ⇌ L-carnitine [endoplasmic reticulum]. MAR02777, encoded by SLC22A5. PMID 10460205, 1296165, 16288981, 17466261, 2199597, 6219439, 6361812, 8353366. MetaNetX MNXR96906.
- L-carnitine [endoplasmic reticulum] + palmitate [cytosol] → L-carnitine [cytosol] + palmitate [endoplasmic reticulum]. Utilized Transport, no gene assigned. PMID 17466261. MetaNetX MNXR106318. Closed in the default model.
- H+ [extracellular] + L-carnitine [cytosol] → H+ [cytosol] + L-carnitine [extracellular]. L-Carnitine Outward Transport (H+ Antiport), encoded by SLC22A4. PMID 12883891. MetaNetX MNXR96910. Closed in the default model.
- chloride [extracellular] + L-carnitine [extracellular] + 2 Na+ [extracellular] → chloride [cytosol] + L-carnitine [cytosol] + 2 Na+ [cytosol]. Carnitine Transport by Atb0, encoded by SLC6A14. Closed in the default model.
- L-carnitine [cytosol] + linoleic-carnitine [peroxisome] → L-carnitine [peroxisome] + linoleic-carnitine [cytosol]. Facilitated Diffusion, no gene assigned. PMID 14598172, 1735445, 18406340, 1988962, 2351134, 2355017, 6361812, 7892212, 8132483. MetaNetX MNXR105419.
- linoleic-carnitine [cytosol] + Na+ [cytosol] → Na+ [extracellular] + linoleic-carnitine [extracellular]. Transport of Linoleyl Carnitine, Sodium Symport (EC 3.1.1.4), no gene assigned. Closed in the default model.
- linoleic-carnitine [cytosol] ⇌ linoleic-carnitine [extracellular]. Transport of Linoleyl Carnitine, Diffusion, no gene assigned.
- linoleic-carnitine [extracellular] → linoleic-carnitine [cytosol]. Transport of Linoleyl Carnitine, no gene assigned. Closed in the default model.
- L-carnitine [cytosol] + arachidonyl-carnitine [peroxisome] → arachidonyl-carnitine [cytosol] + L-carnitine [peroxisome]. Facilitated Diffusion, no gene assigned. PMID 14598172, 1735445, 18406340, 1988962, 2351134, 2355017, 6361812, 7892212, 8132483. MetaNetX MNXR105421.
- L-carnitine [endoplasmic reticulum] + stearidonic acid [cytosol] ⇌ L-carnitine [cytosol] + stearidonic acid [endoplasmic reticulum]. Utilized Transport, no gene assigned. PMID 17466261. MetaNetX MNXR106320.
- gamma-linolenate [endoplasmic reticulum] + L-carnitine [cytosol] → gamma-linolenate [cytosol] + L-carnitine [endoplasmic reticulum]. Utilized Transport, no gene assigned. PMID 17466261. MetaNetX MNXR106322. Closed in the default model.
- ATP [cytosol] + gamma-linolenate [cytosol] + H2O [cytosol] → ADP [cytosol] + gamma-linolenate [extracellular] + H+ [cytosol] + Pi [cytosol]. MAR00403, encoded by ABCA1. PMID 16858612. MetaNetX MNXR105492.
- gamma-linolenate [extracellular] → gamma-linolenate [cytosol]. MAR00400, encoded by SLC27A6 or FABP3 or SLC27A1 or CD36 or SLC27A3 or FABP2 or FABP1 or FABP7 or FABP5 or SLC27A4 or FABP6 or FABP4 or FABP12 or FABP9. PMID 12883891, 12856180, 11023036, 1554704, 18021224, 4553030, 793184, 8725559, 8781017, 12739169. MetaNetX MNXR101114. Closed in the default model.
- L-carnitine [endoplasmic reticulum] + oleate [cytosol] → L-carnitine [cytosol] + oleate [endoplasmic reticulum]. Utilized Transport, no gene assigned. PMID 17466261. MetaNetX MNXR106319. Closed in the default model.
- L-carnitine [cytosol] + linolenate [endoplasmic reticulum] → L-carnitine [endoplasmic reticulum] + linolenate [cytosol]. Utilized Transport, no gene assigned. PMID 17466261. MetaNetX MNXR106323. Closed in the default model.
- L-carnitine [endoplasmic reticulum] + linoleate [cytosol] → L-carnitine [cytosol] + linoleate [endoplasmic reticulum]. Utilized Transport, no gene assigned. PMID 17466261. MetaNetX MNXR106321. Closed in the default model.
- dihomo-gamma-linolenate [endoplasmic reticulum] + L-carnitine [cytosol] → dihomo-gamma-linolenate [cytosol] + L-carnitine [endoplasmic reticulum]. Utilized Transport, no gene assigned. PMID 17466261. MetaNetX MNXR106325. Closed in the default model.
- ATP [cytosol] + dihomo-gamma-linolenate [cytosol] + H2O [cytosol] → ADP [cytosol] + dihomo-gamma-linolenate [extracellular] + H+ [cytosol] + Pi [cytosol]. MAR00407, encoded by ABCA1. PMID 16858612. MetaNetX MNXR105496. Closed in the default model.
- dihomo-gamma-linolenate [extracellular] → dihomo-gamma-linolenate [cytosol]. MAR00404, encoded by SLC27A6 or FABP3 or SLC27A1 or CD36 or SLC27A3 or FABP2 or FABP1 or FABP7 or FABP5 or SLC27A4 or FABP6 or FABP4 or FABP12 or FABP9. PMID 12856180, 12883891, 11023036, 1554704, 18021224, 4553030, 793184, 8725559, 8781017, 12739169.
- L-carnitine [endoplasmic reticulum] + palmitolate [cytosol] → L-carnitine [cytosol] + palmitolate [endoplasmic reticulum]. Utilized Transport, no gene assigned. PMID 17466261. MetaNetX MNXR106324. Closed in the default model.
- L-carnitine [extracellular] + palmitolate [cytosol] ⇌ L-carnitine [cytosol] + palmitolate [extracellular]. Transport of Hexadecenoate (N-C16:1) via Carnitine Antiport (EC 2.7.8.27), no gene assigned. PMID 22041191.
- palmitolate [extracellular] → palmitolate [cytosol]. MAR00225, encoded by SLC27A6 or FABP3 or SLC27A1 or CD36 or SLC27A3 or FABP2 or FABP1 or FABP7 or FABP5 or SLC27A4 or FABP6 or FABP4 or FABP12 or FABP9. PMID 12856180, 12883891, 11023036, 1554704, 18021224, 4553030, 793184, 8725559, 8781017, 12739169. MetaNetX MNXR99102. Closed in the default model.
- ATP [cytosol] + H2O [cytosol] + palmitolate [cytosol] → ADP [cytosol] + H+ [cytosol] + palmitolate [extracellular] + Pi [cytosol]. MAR00231, encoded by ABCA1. PMID 16858612. MetaNetX MNXR105495. Closed in the default model.
- ATP [cytosol] + H2O [cytosol] + linolenate [cytosol] → ADP [cytosol] + H+ [cytosol] + linolenate [extracellular] + Pi [cytosol]. MAR00351, encoded by ABCA1. PMID 16858612. MetaNetX MNXR105493. Closed in the default model.
- linolenate [extracellular] → linolenate [cytosol]. MAR00348, encoded by SLC27A6 or FABP3 or SLC27A1 or CD36 or SLC27A3 or FABP2 or FABP1 or FABP7 or FABP5 or SLC27A4 or FABP6 or FABP4 or FABP12 or FABP9. PMID 12883891, 12856180, 11023036, 1554704, 18021224, 4553030, 793184, 8725559, 8781017, 12739169. MetaNetX MNXR101110.
- 2 oleate [cytosol] ⇌ 2 oleate [endoplasmic reticulum]. Transport of Octadecenoyl Coeznyme A into the Enterocytes, encoded by FABP1. PMID 9555061, 18511927, 9054409, 9082452, 19019918. MetaNetX MNXR102145.
- palmitate [endoplasmic reticulum] → palmitate [cytosol]. Palmitate Er Export, no gene assigned. MetaNetX MNXR99101. Closed in the default model.
- ATP [cytosol] + H2O [cytosol] + palmitate [cytosol] → ADP [cytosol] + H+ [cytosol] + palmitate [extracellular] + Pi [cytosol]. MAR00224, encoded by ABCA1. PMID 16858612. MetaNetX MNXR105487. Closed in the default model.
- palmitate [extracellular] → palmitate [cytosol]. MAR00216, encoded by SLC27A6 or FABP3 or SLC27A1 or CD36 or SLC27A3 or FABP2 or FABP1 or FABP7 or FABP5 or SLC27A4 or FABP6 or FABP4 or FABP12 or FABP9. PMID 12883891, 12856180, 11023036, 1554704, 18021224, 4553030, 793184, 8725559, 8781017, 12739169. MetaNetX MNXR99101. Closed in the default model.
- ATP [cytosol] + H2O [cytosol] + palmitate [cytosol] → ADP [cytosol] + H+ [cytosol] + palmitate [peroxisome] + Pi [cytosol]. ATP-Binding Cassette (ABC) Tcdb:3.A.1.203.3, encoded by ABCD1. PMID 18619829. MetaNetX MNXR105487. Closed in the default model.
- palmitate [peroxisome] → palmitate [cytosol]. MAR09678, no gene assigned. Closed in the default model.
- Na+ [extracellular] + palmitate [extracellular] → Na+ [cytosol] + palmitate [cytosol]. MAR08939 (EC 6.2.1.-), encoded by SLC27A6 or SLC27A1 or SLC27A3 or SLC27A4. MetaNetX MNXR99452. Closed in the default model.
- ATP [cytosol] + CoA [cytosol] + palmitate [extracellular] → AMP [cytosol] + palmitoyl-CoA [cytosol] + PPi [cytosol]. Transport of Hexadecanoate, encoded by SLC27A4. PMID 10518211, 20086080, 12856180, 26635907. MetaNetX MNXR102341. Closed in the default model.
- ATP [cytosol] + H2O [cytosol] + palmitoyl-CoA [cytosol] → ADP [cytosol] + H+ [cytosol] + palmitoyl-CoA [peroxisome] + Pi [cytosol]. MAR03011, encoded by IDH3G or PDZD4 or ABCD1 or SLC6A8 or PNCK or DUSP9 or SSR4 or SRPK3 or BCAP31 or PLXNB3 or L1CAM. PMID 18619829. Closed in the default model.
- palmitoyl-CoA [cytosol] → palmitoyl-CoA [peroxisome]. Fatty Acid Intracellular Transport, no gene assigned. MetaNetX MNXR103046. Closed in the default model.
- 2 palmitoyl-CoA [cytosol] ⇌ 2 palmitoyl-CoA [endoplasmic reticulum]. Transport of Palmitoyl Coenzyme A, encoded by FABP1. PMID 9555061, 18511927, 9054409, 9082452, 19019918. MetaNetX MNXR103046.
- arachidonate [extracellular] + HCO3- [cytosol] + S-glutathionyl-2-4-dinitrobenzene [cytosol] → arachidonate [cytosol] + HCO3- [extracellular] + S-glutathionyl-2-4-dinitrobenzene [extracellular]. MAR06124, encoded by SLCO1B1. PMID 14579113, 11076396. MetaNetX MNXR106116. Closed in the default model.
- arachidonate [extracellular] + HCO3- [cytosol] + S-glutathionyl-ethacrynic acid [cytosol] → arachidonate [cytosol] + HCO3- [extracellular] + S-glutathionyl-ethacrynic acid [extracellular]. MAR06125, encoded by SLCO1B1. PMID 14579113, 11076396. MetaNetX MNXR106117. Closed in the default model.
- arachidonate [extracellular] + GSH [cytosol] + HCO3- [cytosol] → arachidonate [cytosol] + GSH [extracellular] + HCO3- [extracellular]. MAR06218, encoded by SLCO2A1. PMID 11076394, 11076396, 14579113. MetaNetX MNXR106210. Closed in the default model.
- arachidonate [extracellular] + Na+ [extracellular] → arachidonate [cytosol] + Na+ [cytosol]. MAR08943 (EC 6.2.1.-), encoded by SLC27A6 or SLC27A1 or SLC27A3 or SLC27A4. MetaNetX MNXR99456. Closed in the default model.
- arachidonate [extracellular] + ATP [cytosol] + CoA [cytosol] → AMP [cytosol] + arachidonyl-CoA [cytosol] + PPi [cytosol]. Arachidonate (N-C18:1) Transport by FATP, encoded by SLC27A1 or SLC27A4.
- arachidonyl-CoA [cytosol] + ATP [cytosol] + H2O [cytosol] → ADP [cytosol] + arachidonyl-CoA [peroxisome] + H+ [cytosol] + Pi [cytosol]. MAR03014, encoded by IDH3G or PDZD4 or ABCD1 or SLC6A8 or PNCK or DUSP9 or SSR4 or SRPK3 or BCAP31 or PLXNB3 or L1CAM. PMID 18619829. MetaNetX MNXR106315. Closed in the default model.
- arachidonyl-CoA [cytosol] ⇌ arachidonyl-CoA [peroxisome]. Fatty Acid Intracellular Transport (EC 2.3.1.21), no gene assigned. MetaNetX MNXR95917.
- glutathionyl-leukotriene C4 [cytosol] + HCO3- [cytosol] + LTD4 [extracellular] → glutathionyl-leukotriene C4 [extracellular] + HCO3- [extracellular] + LTD4 [cytosol]. MAR06139, encoded by SLCO1B1. PMID 14579113, 11076396. MetaNetX MNXR106130. Closed in the default model.
- LTD4 [cytosol] ⇌ LTD4 [extracellular]. MAR06251, no gene assigned. PMID 12883891, 12856180, 11023036, 1554704, 18021224, 4553030, 793184, 8725559, 8781017, 12739169.
- HCO3- [cytosol] + LTD4 [extracellular] + S-glutathionyl-2-4-dinitrobenzene [cytosol] → HCO3- [extracellular] + LTD4 [cytosol] + S-glutathionyl-2-4-dinitrobenzene [extracellular]. MAR06140, encoded by SLCO1B1. PMID 14579113, 11076396. MetaNetX MNXR106131. Closed in the default model.
- LTD4 [cytosol] → LTD4 [endoplasmic reticulum]. MAR08553, no gene assigned. MetaNetX MNXR101047. Closed in the default model.
- HCO3- [cytosol] + LTD4 [extracellular] + S-glutathionyl-ethacrynic acid [cytosol] → HCO3- [extracellular] + LTD4 [cytosol] + S-glutathionyl-ethacrynic acid [extracellular]. MAR06141, encoded by SLCO1B1. PMID 14579113, 11076396. MetaNetX MNXR106132. Closed in the default model.
- GSH [cytosol] + HCO3- [cytosol] + LTD4 [extracellular] → GSH [extracellular] + HCO3- [extracellular] + LTD4 [cytosol]. MAR06219, encoded by SLCO2A1. PMID 11076394, 11076396, 14579113. MetaNetX MNXR106211. Closed in the default model.
- glutathionyl-leukotriene C4 [cytosol] + HCO3- [cytosol] + leukotriene A4 [extracellular] → glutathionyl-leukotriene C4 [extracellular] + HCO3- [extracellular] + leukotriene A4 [cytosol]. MAR06148, encoded by SLCO1B1. PMID 14579113, 11076396. MetaNetX MNXR106139. Closed in the default model.
- leukotriene A4 [cytosol] → leukotriene A4 [extracellular]. MAR06254, encoded by SLC22A10. PMID 12883891, 12856180, 11023036, 1554704, 18021224, 4553030, 793184, 8725559, 8781017, 12739169. Closed in the default model.
- HCO3- [cytosol] + leukotriene A4 [extracellular] + S-glutathionyl-2-4-dinitrobenzene [cytosol] → HCO3- [extracellular] + leukotriene A4 [cytosol] + S-glutathionyl-2-4-dinitrobenzene [extracellular]. MAR06149, encoded by SLCO1B1. PMID 14579113, 11076396. MetaNetX MNXR106140. Closed in the default model.
- leukotriene A4 [cytosol] → leukotriene A4 [nucleus]. MAR01094, no gene assigned. Closed in the default model.
- leukotriene A4 [cytosol] → leukotriene A4 [endoplasmic reticulum]. MAR08914, no gene assigned. MetaNetX MNXR101044. Closed in the default model.
- HCO3- [cytosol] + leukotriene A4 [extracellular] + S-glutathionyl-ethacrynic acid [cytosol] → HCO3- [extracellular] + leukotriene A4 [cytosol] + S-glutathionyl-ethacrynic acid [extracellular]. MAR06150, encoded by SLCO1B1. PMID 14579113, 11076396. MetaNetX MNXR106141. Closed in the default model.
- GSH [cytosol] + HCO3- [cytosol] + leukotriene A4 [extracellular] → GSH [extracellular] + HCO3- [extracellular] + leukotriene A4 [cytosol]. MAR06221, encoded by SLCO2A1. PMID 11076394, 11076396, 14579113. MetaNetX MNXR106213. Closed in the default model.
- glutathionyl-leukotriene C4 [cytosol] + HCO3- [cytosol] + leukotriene B4 [extracellular] → glutathionyl-leukotriene C4 [extracellular] + HCO3- [extracellular] + leukotriene B4 [cytosol]. MAR06151, encoded by SLCO1B1. PMID 14579113, 11076396. MetaNetX MNXR106142. Closed in the default model.
- leukotriene B4 [cytosol] ⇌ leukotriene B4 [extracellular]. MAR06255, encoded by SLC22A10. PMID 12883891, 12856180, 11023036, 1554704, 18021224, 4553030, 793184, 8725559, 8781017, 12739169.
- HCO3- [cytosol] + leukotriene B4 [extracellular] + S-glutathionyl-2-4-dinitrobenzene [cytosol] → HCO3- [extracellular] + leukotriene B4 [cytosol] + S-glutathionyl-2-4-dinitrobenzene [extracellular]. MAR06152, encoded by SLCO1B1. PMID 14579113, 11076396. MetaNetX MNXR106143. Closed in the default model.
- leukotriene B4 [cytosol] ⇌ leukotriene B4 [peroxisome]. MAR01104, no gene assigned.
- leukotriene B4 [cytosol] ⇌ leukotriene B4 [endoplasmic reticulum]. MAR08915, no gene assigned. MetaNetX MNXR101045.
- HCO3- [cytosol] + leukotriene B4 [extracellular] + S-glutathionyl-ethacrynic acid [cytosol] → HCO3- [extracellular] + leukotriene B4 [cytosol] + S-glutathionyl-ethacrynic acid [extracellular]. MAR06153, encoded by SLCO1B1. PMID 14579113, 11076396. MetaNetX MNXR106144. Closed in the default model.
- GSH [cytosol] + HCO3- [cytosol] + leukotriene B4 [extracellular] → GSH [extracellular] + HCO3- [extracellular] + leukotriene B4 [cytosol]. MAR06222, encoded by SLCO2A1. PMID 11076394, 11076396, 14579113. MetaNetX MNXR106214. Closed in the default model.
- glutathionyl-leukotriene C4 [cytosol] + HCO3- [cytosol] + leukotriene F4 [extracellular] → glutathionyl-leukotriene C4 [extracellular] + HCO3- [extracellular] + leukotriene F4 [cytosol]. MAR06157, encoded by SLCO1B1. PMID 14579113, 11076396. MetaNetX MNXR106148. Closed in the default model.